One subsystem of RA11 (SystemsBioinformatics/pub-data), a genome-scale metabolic model of Pseudomonas putida KT2440: 4 reactions and 8 genes.

1. 2-oxoisovalerate dehydrogenase;3-methyl-2-oxobutanoate dehydrogenase, EC 1.2.1.25
   3-methyl-2-oxobutanoate + CoA + NAD+ → CO2 + isobutanoyl-CoA + NADH  (system)
   Genes: PP_4187 or PP_4403 or PP_4404

2. enoyl-CoA hydratase;3-hydroxy-isobutyryl-CoA hydro-lyase, EC 4.2.1.17
   (S)-3-hydroxy-isobutanoyl-CoA ⇌ methylacrylyl-CoA + H2O  (system)
   Genes: PP_1412 or PP_2217 or PP_3491

3. 3-hydroxyisobutyrate dehydrogenase, EC 1.1.1.31
   (S)-3-hydroxy-isobutanoate + NAD+ → (S)-methylmalonate-semialdehyde + NADH + H+  (system)
   Genes: PP_4666

4. methylmalonate-semialdehyde dehydrogenase, EC 1.2.1.27
   (S)-methylmalonate-semialdehyde + CoA + NAD+ + H2O → hydrogencarbonate + NADH + propanoyl-CoA + H+  (system)
   Genes: PP_4667

Genes: PP_4187, PP_4403, PP_4404, PP_1412, PP_2217, PP_3491, PP_4667, PP_4666

Subsystem: L-valine degradation I